Reactions with no subsystem in Intestinimonas butyriciproducens (part 5 of 12)
Subsystem of communityA_1297617_3_modelXA_525362_3_model (LuisSoares/MMinte), a genome-scale metabolic model of Intestinimonas butyriciproducens. It holds 1979 reactions and 1047 genes.

632. Lysophospholipase L2 2 acylglycerophosphoglycerol n C16 1 (modelA_rxn08849_c0)
   H2O + 2 Acyl sn glycero 3 phosphoglycerol hexadec 9 enoyl <=> H + Glycerophosphoglycerol + hexadecenoate  (cytosol_0)
   Genes: fig|1297617.3.peg.116

633. fatty acid CoA ligase hexadecenoate peroxisomal (modelA_rxn09450_c0)
   ATP + CoA + hexadecenoate => PPi + AMP + Hexadecenoyl CoA  (cytosol_0)
   Genes: fig|1297617.3.peg.199

634. fatty acid CoA ligase octadecenoate (modelA_rxn09448_c0)
   ATP + CoA + octadecenoate => PPi + AMP + Octadecenoyl CoA  (cytosol_0)
   Genes: fig|1297617.3.peg.199

635. acyl coenzyme A ligase (modelA_rxn05736_c0)
   ATP + CoA + Myristic acid => PPi + AMP + H + Myristoyl CoA  (cytosol_0)
   Genes: fig|1297617.3.peg.199

636. isotetradecanoyl cardiolipin synthase (modelA_rxn10339_c0)
   2 Diisotetradecanoylphosphatidylglycerol <=> Glycerol + Isotetradecanoylcardiolipin B subtilis  (cytosol_0)
   Genes: fig|1297617.3.peg.756

637. anteisopentadecanoyl cardiolipin synthase (modelA_rxn10341_c0)
   2 Dianteisopentadecanoylphosphatidylglycerol <=> Glycerol + Anteisopentadecanoylcardiolipin B subtilis  (cytosol_0)
   Genes: fig|1297617.3.peg.756

638. UTP ammonia ligase ADP forming (modelA_rxn00410_c0)
   ATP + NH3 + UTP <=> ADP + Phosphate + CTP + 2 H  (cytosol_0)
   Genes: (fig|1297617.3.peg.1287) or (fig|1297617.3.peg.655)

639. CTP 3 deoxy D manno octulosonate cytidylyltransferase (modelA_rxn02405_c0)
   CTP + KDO => PPi + H + CMP KDO  (cytosol_0)
   Genes: fig|1297617.3.peg.1169

640. CTP 2 C Methyl D erythritol 4 phosphate cytidylyltransferase (modelA_rxn03907_c0)
   CTP + 2 C methyl D erythritol4 phosphate <=> PPi + 4 cytidine5 diphospho 2 C methyl D erythritol  (cytosol_0)
   Genes: fig|1297617.3.peg.629

641. ATP 4 Cytidine 5 diphospho 2 C methyl D erythritol 2 phosphotransferase (modelA_rxn03908_c0)
   ATP + 4 cytidine5 diphospho 2 C methyl D erythritol <=> ADP + H + 2 phospho 4 cytidine5 diphospho 2 C methyl D erythritol  (cytosol_0)
   Genes: fig|1297617.3.peg.3458

642. 2 Phospho 4 cytidine 5 diphospho 2 C methyl D erythritol CMP lyase cyclizing (modelA_rxn03910_c0)
   2 phospho 4 cytidine5 diphospho 2 C methyl D erythritol <=> CMP + 2 C methyl D erythritol2 4 cyclodiphosphate  (cytosol_0)
   Genes: fig|1297617.3.peg.628

643. 2C methyl D erythritol 2 4 cyclodiphosphate dehydratase (modelA_rxn05293_c0)
   NADH + H + 2 C methyl D erythritol2 4 cyclodiphosphate => H2O + NAD + 1 Hydroxy 2 methyl 2 butenyl 4 diphosphate  (cytosol_0)
   Genes: fig|1297617.3.peg.1172

644. isopentenyl diphosphate NAD oxidoreductase (modelA_rxn08756_c0)
   NADH + H + 1 Hydroxy 2 methyl 2 butenyl 4 diphosphate => H2O + NAD + Isopentenyldiphosphate  (cytosol_0)
   Genes: unknown gene

645. trans trans Farnesyl diphosphate isopentenyl diphosphate farnesyltranstransferase (modelA_rxn01486_c0)
   Isopentenyldiphosphate + Farnesyldiphosphate => PPi + H + Geranylgeranyl diphosphate  (cytosol_0)
   Genes: fig|1297617.3.peg.1749

646. geranylgeranyl diphosphate isopentenyl diphosphate transtransferase (modelA_rxn05287_c0)
   Isopentenyldiphosphate + Geranylgeranyl diphosphate => PPi + H + pendp  (cytosol_0)
   Genes: fig|1297617.3.peg.1749

647. R05613 (modelA_rxn03892_c0)
   Isopentenyldiphosphate + pendp => PPi + H + all trans Hexaprenyl diphosphate  (cytosol_0)
   Genes: fig|1297617.3.peg.1749

648. R05612 (modelA_rxn03891_c0)
   Isopentenyldiphosphate + all trans Hexaprenyl diphosphate => PPi + H + all trans Heptaprenyl diphosphate  (cytosol_0)
   Genes: unknown gene and (fig|1297617.3.peg.1749)

649. R05611 (modelA_rxn12008_c0)
   Isopentenyldiphosphate + all trans Heptaprenyl diphosphate => PPi + H + Farnesylfarnesylgeraniol  (cytosol_0)
   Genes: unknown gene

650. all trans octaprenyl diphosphate 4 hydroxybenzoate 3 octaprenyltransferase (modelA_rxn03893_c0)
   4 Hydroxybenzoate + Farnesylfarnesylgeraniol => PPi + H + 3 Octaprenyl 4 hydroxybenzoate  (cytosol_0)
   Genes: unknown gene

651. 3 octaprenyl 4 hydroxybenzoate carboxy lyase (modelA_rxn03393_c0)
   H + 3 Octaprenyl 4 hydroxybenzoate => CO2 + 2 Octaprenylphenol  (cytosol_0)
   Genes: fig|1297617.3.peg.2888

652. 2 octaprenylphenol hydroxylase (modelA_rxn12225_c0)
   O2 + 2 2 Octaprenylphenol => 2 2 Octaprenyl 6 hydroxyphenol  (cytosol_0)
   Genes: unknown gene

653. 1 4 dihydroxy 2 naphthoate octaprenyltransferase (modelA_rxn08333_c0)
   1 4 Dihydroxy 2 naphthoate + Farnesylfarnesylgeraniol => CO2 + PPi + 2 Demethylmenaquinol 8  (cytosol_0)
   Genes: unknown gene

654. Isopentenyl diphosphate delta3 delta2 isomerase (modelA_rxn00830_c0)
   Isopentenyldiphosphate <=> DMAPP  (cytosol_0)
   Genes: fig|1297617.3.peg.2696

655. dimethylallyl diphosphate leachianone G 2 dimethylallyltransferase (modelA_rxn14090_c0)
   DMAPP + Leachianone G <=> PPi + H + Sophoraflavanone G  (cytosol_0)
   Genes: fig|1297617.3.peg.2958

656. GPPSYN RXN (modelA_rxn01213_c0)
   Isopentenyldiphosphate + DMAPP => PPi + H + Geranyldiphosphate  (cytosol_0)
   Genes: unknown genes and (fig|1297617.3.peg.537)

657. Geranyl diphosphate isopentenyl diphosphate geranyltrans transferase (modelA_rxn01466_c0)
   Isopentenyldiphosphate + Geranyldiphosphate => PPi + H + Farnesyldiphosphate  (cytosol_0)
   Genes: unknown genes and (fig|1297617.3.peg.537)) or (fig|1297617.3.peg.537)

658. Farnesyl diphosphate Isopentenyl diphosphate farnesyl cistransferase (modelA_rxn03843_c0)
   Isopentenyldiphosphate + Farnesyldiphosphate => PPi + H + trans trans cis Geranylgeranyl diphosphate  (cytosol_0)
   Genes: fig|1297617.3.peg.1168

659. 2E 6E farnesyl diphosphate lyase 3E 6E alpha farnesene forming (modelA_rxn14294_c0)
   Farnesyldiphosphate <=> PPi + H + alpha Farnesene  (cytosol_0)
   Genes: fig|1297617.3.peg.822

660. Undecaprenyl diphosphate synthase (modelA_rxn09345_c0)
   8 Isopentenyldiphosphate + Farnesyldiphosphate <=> 8 PPi + 8 H + Bactoprenyl diphosphate  (cytosol_0)
   Genes: fig|1297617.3.peg.1168

661. Peptidoglycan subunit synthesis (modelA_rxn10199_c0)
   Undecaprenyl diphospho N acetylmuramoyl N acetylglucosamine L ala D glu meso 2 6 diaminopimeloyl D ala D ala + Peptidoglycan polymer n 1 subunits <=> Bactoprenyl diphosphate + Peptidoglycan polymer n subunits  (cytosol_0)
   Genes: fig|1297617.3.peg.3561

662. undecaprenyl diphosphate phosphohydrolase (modelA_rxn03901_c0)
   H2O + Bactoprenyl diphosphate => Phosphate + 2 H + Undecaprenylphosphate  (cytosol_0)
   Genes: fig|1297617.3.peg.686

663. geranyl diphosphate diphosphate lyase 3R linalool forming (modelA_rxn07448_c0)
   H2O + Geranyldiphosphate <=> PPi + H + Linalool  (cytosol_0)
   Genes: fig|1297617.3.peg.1557

664. CDP diacylglycerol synthetase n C18 1 (modelA_rxn08312_c0)
   CTP + 1 2 dioctadec 11 enoyl sn glycerol 3 phosphate <=> PPi + H + CDP 1 2 dioctadec 11 enoylglycerol  (cytosol_0)
   Genes: fig|1297617.3.peg.1169

665. Phosphatidylserine syntase n C18 1 (modelA_rxn09211_c0)
   L Serine + CDP 1 2 dioctadec 11 enoylglycerol => CMP + 2 H + phosphatidylserine dioctadec 11 enoyl  (cytosol_0)
   Genes: fig|1297617.3.peg.2392

666. Phosphatidylserine decarboxylase n C18 1 (modelA_rxn09203_c0)
   2 H + phosphatidylserine dioctadec 11 enoyl <=> CO2 + phosphatidylethanolamine dioctadec 11 enoyl  (cytosol_0)
   Genes: fig|1297617.3.peg.2391

667. L Glutamine amidohydrolase (modelA_rxn00189_c0)
   H2O + L Glutamine => NH3 + L Glutamate  (cytosol_0)
   Genes: fig|1297617.3.peg.1226

668. hydrogen carbonate L glutamine amido ligase ADP forming carbamate phosphorylating (modelA_rxn00414_c0)
   H2O + 2 ATP + L Glutamine + H2CO3 => 2 ADP + Phosphate + L Glutamate + 2 H + Carbamoylphosphate  (cytosol_0)
   Genes: (fig|1297617.3.peg.380) and (fig|1297617.3.peg.381)

669. Carbon dioxide ammonia ligase ADP forming carbamate phosphorylating (modelA_rxn00113_c0)
   H2O + 2 ATP + CO2 + NH3 <=> 2 ADP + Phosphate + 3 H + Carbamoylphosphate  (cytosol_0)
   Genes: fig|1297617.3.peg.1287

670. ATP carbamate phosphotransferase (modelA_rxn00114_c0)
   ATP + CO2 + NH3 <=> ADP + 2 H + Carbamoylphosphate  (cytosol_0)
   Genes: (fig|1297617.3.peg.2413) or (fig|1297617.3.peg.3650)

671. 5 Phosphoribosylformylglycinamide L glutamine amido ligase ADP forming (modelA_rxn03084_c0)
   H2O + ATP + L Glutamine + N Formyl GAR => ADP + Phosphate + L Glutamate + H + 5 Phosphoribosylformylglycinamidine  (cytosol_0)
   Genes: unknown gene and (fig|1297617.3.peg.3483) and (fig|1297617.3.peg.3483)

672. 2 Formamido N1 5 phosphoribosylacetamidine cyclo ligase ADP forming (modelA_rxn02937_c0)
   ATP + 5 Phosphoribosylformylglycinamidine <=> ADP + Phosphate + H + AIR  (cytosol_0)
   Genes: (fig|1297617.3.peg.3537) or (fig|1297617.3.peg.3537)

673. NCAIR synthetase and NCAIR mutase (modelA_rxn05229_c0)
   ATP + H2CO3 + AIR => ADP + Phosphate + H + 5 Phosphoribosyl 4 carboxy 5 aminoimidazole  (cytosol_0)
   Genes: unknown gene

674. 4 methyl 2 oxopentanoate NAD oxidoreductase CoA mehtylpropanoylating (modelA_rxn01207_c0)
   NAD + CoA + 4MOP => NADH + CO2 + Isovaleryl CoA  (cytosol_0)
   Genes: unknown gene

675. GTP oxaloacetate carboxy lyase adding GTPphosphoenolpyruvate forming (modelA_rxn00305_c0)
   Oxaloacetate + GTP => CO2 + GDP + Phosphoenolpyruvate  (cytosol_0)
   Genes: fig|1297617.3.peg.166

676. oxaloacetate carboxy lyase pyruvate forming (modelA_rxn00162_c0)
   Oxaloacetate + H => CO2 + Pyruvate  (cytosol_0)
   Genes: fig|1297617.3.peg.2941

677. acetyl CoA oxaloacetate C acetyltransferase thioester hydrolysing (modelA_rxn00256_c0)
   H2O + Acetyl CoA + Oxaloacetate => CoA + H + Citrate  (cytosol_0)
   Genes: ((fig|1297617.3.peg.1225) or (fig|1297617.3.peg.947)) or (fig|1297617.3.peg.359)

678. citrate hydroxymutase (modelA_rxn00973_c0)
   Citrate => Isocitrate  (cytosol_0)
   Genes: unknown gene

679. dihydrolipoylprotein NAD oxidoreductase (modelA_rxn06493_c0)
   NAD + Dihydrolipolprotein <=> NADH + H + Lipoylprotein  (cytosol_0)
   Genes: (fig|1297617.3.peg.1795) or ((fig|1297617.3.peg.1792) and unknown gene) or ((fig|1297617.3.peg.1792) and (fig|1297617.3.peg.1793) and (fig|1297617.3.peg.1794))

680. IMP 1 2 hydrolase decyclizing (modelA_rxn00832_c0)
   H2O + IMP <=> FAICAR  (cytosol_0)
   Genes: (fig|1297617.3.peg.3534) and (fig|1297617.3.peg.3534)

681. adenosylcobyric acid R 1 aminopropan 2 yl phosphate ligase (modelA_rxn04384_c0)
   ATP + R 1 Aminopropan 2 yl phosphate + Adenosylcobyric acid <=> ADP + Phosphate + H + Adenosyl cobinamide phosphate  (cytosol_0)
   Genes: fig|1297617.3.peg.1139

682. R05221 (modelA_rxn03536_c0)
   ATP + Adenosyl cobinamide <=> ADP + H + Adenosyl cobinamide phosphate  (cytosol_0)
   Genes: fig|1297617.3.peg.1135

683. R05222 (modelA_rxn03537_c0)
   GTP + Adenosyl cobinamide phosphate <=> PPi + H + Adenosylcobinamide GDP  (cytosol_0)
   Genes: fig|1297617.3.peg.1135

684. R06558 (modelA_rxn04413_c0)
   GTP + Adenosyl cobinamide <=> GDP + H + Adenosyl cobinamide phosphate  (cytosol_0)
   Genes: fig|1297617.3.peg.1135

685. adenosylcobyric acid R 1 aminopropan 2 ol ligase ADP forming (modelA_rxn05054_c0)
   ATP + 1 Aminopropan 2 ol + Adenosylcobyric acid <=> ADP + Phosphate + H + Adenosyl cobinamide  (cytosol_0)
   Genes: fig|1297617.3.peg.1139

686. ATP cobinamide Cobeta adenosyltransferase (modelA_rxn05029_c0)
   ATP + H + Cobinamide <=> Triphosphate + Adenosyl cobinamide  (cytosol_0)
   Genes: fig|1297617.3.peg.3335

687. ATP cobIyrinic acid a c diamide Cobeta adenosyltransferase (modelA_rxn03535_c0)
   ATP + H + CobIyrinate diamide <=> Triphosphate + Adenosyl cobyrinate diamide  (cytosol_0)
   Genes: fig|1297617.3.peg.3335

688. adenylate kinase Inorganic triphosphate (modelA_rxn10052_c0)
   AMP + Triphosphate <=> ADP + PPi  (cytosol_0)
   Genes: fig|1297617.3.peg.772

689. D glucosamine 6 phosphate aminohydrolase ketol isomerizing (modelA_rxn00552_c0)
   H2O + D Glucosamine phosphate => NH3 + D fructose 6 phosphate  (cytosol_0)
   Genes: (fig|1297617.3.peg.2329) or (fig|1297617.3.peg.2404)

690. ATP D glucosamine 6 phosphotransferase (modelA_rxn01439_c0)
   ATP + GLUM <=> ADP + H + D Glucosamine phosphate  (cytosol_0)
   Genes: fig|1297617.3.peg.1252

691. D Glucosamine 1 phosphate 1 6 phosphomutase (modelA_rxn01485_c0)
   D Glucosamine1 phosphate <=> D Glucosamine phosphate  (cytosol_0)
   Genes: (fig|1297617.3.peg.2186) or (fig|1297617.3.peg.565)

692. S 3 methyl 2 oxopentanoate NAD 2 oxidoreductase CoA methylbutanoylating (modelA_rxn02269_c0)
   NAD + CoA + 3MOP => NADH + CO2 + 2 Methylbutyryl CoA  (cytosol_0)
   Genes: unknown gene

693. S 2 methylbutanoyl CoA oxygen 2 3 oxidoreductase (modelA_rxn02268_c0)
   O2 + 2 2 Methylbutyryl CoA => 2 H2O + 2 Tiglyl CoA  (cytosol_0)
   Genes: (fig|1297617.3.peg.198) or (fig|1297617.3.peg.1337) or (fig|1297617.3.peg.717) or (fig|1297617.3.peg.3024) or (fig|1297617.3.peg.3058) or (fig|1297617.3.peg.1088) or (fig|1297617.3.peg.3608) or (fig|1297617.3.peg.2853) or (fig|1297617.3.peg.1336)

694. 2S 3S 3 Hydroxy 2 methylbutanoyl CoA hydro liase (modelA_rxn02934_c0)
   2 methyl 3 hydroxy butyryl CoA <=> H2O + Tiglyl CoA  (cytosol_0)
   Genes: (fig|1297617.3.peg.716) or (fig|1297617.3.peg.1343) or (fig|1297617.3.peg.1334) or (fig|1297617.3.peg.2520) or (fig|1297617.3.peg.196) or (fig|1297617.3.peg.2522) or (fig|1297617.3.peg.3025)

695. S lactate acetaldehyde lyase formate forming (modelA_rxn00542_c0)
   L Lactate <=> Formate + Acetaldehyde  (cytosol_0)
   Genes: fig|1297617.3.peg.3241

696. R04488 (modelA_rxn11610_c0)
   H2O + 4 Carboxy 2 hydroxymuconate semialdehyde <=> Formate + H + 4 Methylene 2 oxoglutarate  (cytosol_0)
   Genes: fig|1297617.3.peg.1129

697. N Formyl L methionylaminoacyl tRNA amidohydrolase (modelA_rxn06631_c0)
   H2O + N Formyl L methionylaminoacyl tRNA <=> Formate + H + L Methionylaminoacyl tRNA  (cytosol_0)
   Genes: fig|1297617.3.peg.2514

698. R02750 (modelA_rxn01987_c0)
   ADP + H + deoxyribose 5 phosphate <=> ATP + Thyminose  (cytosol_0)
   Genes: (fig|1297617.3.peg.3014) or (fig|1297617.3.peg.2871)

699. UDP N acetyl D glucosamine N acetyl alpha D muramyloyl L Ala gamma D Glu L Lys D Ala D Ala diphosphoundecaprenol 4 beta N acetylglucosaminlytransferase (modelA_rxn03933_c0)
   UDP N acetylglucosamine + MurAcoyl L Ala D gamma Glu L Lys D Ala D Ala diphospho undecaprenol <=> UDP + Undecaprenyl diphospho N acetylmuramoyl N acetylglucosamine L alanyl gamma D glutamyl L lysyl D alanyl D alanine  (cytosol_0)
   Genes: fig|1297617.3.peg.52

700. Undecaprenyl diphospho N acetylmuramoyl N acetylglucosamine L alanyl gamma D glutamyl L lysyl D alanyl D alanine ammonia ligase ADP forming (modelA_rxn03407_c0)
   ATP + NH3 + Undecaprenyl diphospho N acetylmuramoyl N acetylglucosamine L alanyl gamma D glutamyl L lysyl D alanyl D alanine => ADP + Phosphate + H + Undecaprenyl diphospho N acetylmuramoyl N acetylglucosamine L alanyl D isoglutaminyl L lysyl D alanyl D alanine  (cytosol_0)
   Genes: fig|1297617.3.peg.744

701. UDP N acetyl D glucosamine undecaprenyl diphospho N acetylmuramoyl L alanyl gamma D glutamyl meso 2 6 diaminopimeloyl D alanyl D alanine 4 beta N acetylglucosaminlytransferase (modelA_rxn03408_c0)
   UDP N acetylglucosamine + Undecaprenyl diphospho N acetylmuramoyl L alanyl D glutamyl meso 2 6 diaminopimeloyl D alanyl D alanine <=> UDP + Undecaprenyl diphospho N acetylmuramoyl N acetylglucosamine L ala D glu meso 2 6 diaminopimeloyl D ala D ala  (cytosol_0)
   Genes: fig|1297617.3.peg.52

702. Undecaprenyl diphospho N acetylmuramoyl N acetylglucosamine (modelA_rxn03409_c0)
   ATP + NH3 + Undecaprenyl diphospho N acetylmuramoyl N acetylglucosamine L ala D glu meso 2 6 diaminopimeloyl D ala D ala => ADP + Phosphate + H + Undecaprenyl diphospho N acetylmuramoyl N acetylglucosamine L alanyl D glutaminyl meso 2 6 diaminopimeloyl D alanyl D alanine  (cytosol_0)
   Genes: fig|1297617.3.peg.744

703. L threonine ammonia lyase 2 oxobutanoate forming (modelA_rxn00737_c0)
   L Threonine => NH3 + 2 Oxobutyrate  (cytosol_0)
   Genes: fig|1297617.3.peg.1436

704. 2R 3S 3 methylmalate NAD oxidoreductase (modelA_rxn00735_c0)
   NADH + CO2 + 2 Oxobutyrate <=> NAD + D erythro 3 Methylmalate  (cytosol_0)
   Genes: fig|1297617.3.peg.599

705. R03898 (modelA_rxn02751_c0)
   H2O + Citraconate <=> D erythro 3 Methylmalate  (cytosol_0)
   Genes: fig|1297617.3.peg.1780

706. S 2 Aceto 2 hydroxybutanoate pyruvate lyase carboxylating (modelA_rxn03194_c0)
   2 Oxobutyrate + 2 Hydroxyethyl ThPP <=> TPP + 2 Aceto 2 hydroxybutanoate  (cytosol_0)
   Genes: (fig|1297617.3.peg.1418) and (fig|1297617.3.peg.1419)

707. ATP thiamine diphosphotransferase (modelA_rxn00440_c0)
   ATP + Thiamin <=> AMP + TPP + H  (cytosol_0)
   Genes: fig|1297617.3.peg.2305

708. S 2 Aceto 2 hydroxybutanoate NADP oxidoreductase isomerizing (modelA_rxn03436_c0)
   2 Aceto 2 hydroxybutanoate <=> R 3 Hydroxy 3 methyl 2 oxopentanoate  (cytosol_0)
   Genes: (fig|1297617.3.peg.1420) or (fig|1297617.3.peg.1420)

709. 2 3 Dihydroxy 3 methylpentanoate NADP oxidoreductase isomerizing (modelA_rxn03435_c0)
   NADP + 2 3 Dihydroxy 3 methylvalerate <=> NADPH + H + R 3 Hydroxy 3 methyl 2 oxopentanoate  (cytosol_0)
   Genes: (fig|1297617.3.peg.1420) or (fig|1297617.3.peg.1420)

710. 2 hydroxy 6 oxo 2 aminophenyl hexa 2 4 dienoate benzoylhydrolase (modelA_rxn03666_c0)
   H2O + 2 Hydroxy 6 oxo 2 aminophenyl hexa 2 4 dienoate <=> H + Anthranilate + Oxopent 4 enoate  (cytosol_0)
   Genes: fig|1297617.3.peg.1129

711. 2 Hydroxy 6 oxo octa 2 4 dienoate acylhydrolase (modelA_rxn03667_c0)
   H2O + 2 Hydroxy 6 oxo octa 2 4 dienoate <=> H + Propionate + Oxopent 4 enoate  (cytosol_0)
   Genes: fig|1297617.3.peg.1129

712. ATP propanoate phosphotransferase (modelA_rxn00985_c0)
   ATP + Propionate <=> ADP + Propionyl phosphate  (cytosol_0)
   Genes: fig|1297617.3.peg.3499

713. propanoyl CoA phosphate propanoyltransferase (modelA_rxn00670_c0)
   Phosphate + Propionyl CoA <=> CoA + Propionyl phosphate  (cytosol_0)
   Genes: fig|1297617.3.peg.2992

714. R07802 (modelA_rxn07609_c0)
   H2O + 2 Hydroxy 6 oxo 6 2 carboxyphenyl hexa 2 4 dienoate <=> H + Oxopent 4 enoate + Phthalate  (cytosol_0)
   Genes: fig|1297617.3.peg.1129

715. 2 Hydroxy 6 oxo 7 methylocta 2 4 dienoate acylhydrolase (modelA_rxn03665_c0)
   H2O + 2 Hydroxy 6 oxo 7 methylocta 2 4 dienoate <=> H + Oxopent 4 enoate + Isobutyrate  (cytosol_0)
   Genes: fig|1297617.3.peg.1129

716. 2 formylbenzoate NAD oxidoreductase (modelA_rxn03915_c0)
   H2O + NAD + o Formylbenzoic acid <=> NADH + 2 H + Phthalate  (cytosol_0)
   Genes: fig|1297617.3.peg.552

717. chorismate pyruvate lyase amino accepting anthranilate forming (modelA_rxn00726_c0)
   NH3 + Chorismate => H2O + Pyruvate + H + Anthranilate  (cytosol_0)
   Genes: (fig|1297617.3.peg.3221) and (fig|1297617.3.peg.3222)

718. Chorismate pyruvatemutase (modelA_rxn01256_c0)
   Chorismate => Prephenate  (cytosol_0)
   Genes: unknown gene

719. chorismate pyruvate lyase 4 hydroxybenzoate forming (modelA_rxn00966_c0)
   Chorismate => Pyruvate + 4 Hydroxybenzoate  (cytosol_0)
   Genes: unknown gene

720. 4 hydroxybenzoate carboxy lyase phenol forming (modelA_rxn00921_c0)
   H + 4 Hydroxybenzoate <=> CO2 + Phenol  (cytosol_0)
   Genes: fig|1297617.3.peg.2391

721. chorismate hydroxymutase (modelA_rxn01258_c0)
   Chorismate => Isochorismate  (cytosol_0)
   Genes: unknown gene

722. 2 succinyl 6 hydroxy 2 4 cyclohexadiene 1 carboxylate synthase (modelA_rxn10626_c0)
   4 Oxobutanoate + Isochorismate => Pyruvate + SHCHC  (cytosol_0)
   Genes: unknown gene

723. 1R 6R 6 hydroxy 2 succinylcyclohexa 2 4 diene 1 carboxylate hydrolyase 2 succinylbenzoate forming (modelA_rxn02832_c0)
   SHCHC => H2O + Succinylbenzoate  (cytosol_0)
   Genes: unknown gene

724. O Succinylbenzoate CoA ligase AMP forming (modelA_rxn02831_c0)
   ATP + CoA + Succinylbenzoate => PPi + AMP + H + Succinylbenzoyl CoA  (cytosol_0)
   Genes: unknown gene

725. O Succinylbenzoyl CoA 1 4 dihydroxy 2 naphthoate lyase (modelA_rxn02898_c0)
   Succinylbenzoyl CoA => CoA + 1 4 Dihydroxy 2 naphthoate  (cytosol_0)
   Genes: fig|1297617.3.peg.3149

726. 4 2 carboxyphenyl 4 oxobutanoyl CoA dehydratase cyclizing (modelA_rxn05024_c0)
   H + Succinylbenzoyl CoA => H2O + 1 4 Dihydroxy 2 naphthoyl CoA  (cytosol_0)
   Genes: fig|1297617.3.peg.3149

727. 3 aminopropanal NAD oxidoreductase (modelA_rxn00653_c0)
   NADH + 2 H + beta Alanine <=> H2O + NAD + 3 Aminopropanal  (cytosol_0)
   Genes: (fig|1297617.3.peg.2848) or (fig|1297617.3.peg.3384)

728. acetyl CoA propanoyl CoA 2 C acetyltransferase (modelA_rxn00676_c0)
   Acetyl CoA + Propionyl CoA <=> CoA + 2 Methylacetoacetyl CoA  (cytosol_0)
   Genes: (fig|1297617.3.peg.2517) or (fig|1297617.3.peg.1524) or (fig|1297617.3.peg.2935) or (fig|1297617.3.peg.2635) or (fig|1297617.3.peg.3396) or (fig|1297617.3.peg.2898) or (fig|1297617.3.peg.2419)

729. 2S 3S 3 hydroxy 2 methylbutanoyl CoA NAD oxidoreductase (modelA_rxn02933_c0)
   NAD + 2 methyl 3 hydroxy butyryl CoA <=> NADH + H + 2 Methylacetoacetyl CoA  (cytosol_0)
   Genes: (unknown gene and ((fig|1297617.3.peg.2842) or (fig|1297617.3.peg.2515) or (fig|1297617.3.peg.2902))) or ((fig|1297617.3.peg.2842) or (fig|1297617.3.peg.2515) or (fig|1297617.3.peg.2902))

730. propanal NAD oxidoreductase CoA acylating (modelA_rxn09944_c0)
   NAD + CoA + Propanal <=> NADH + H + Propionyl CoA  (cytosol_0)
   Genes: fig|1297617.3.peg.323

731. Acetyl CoA carbon dioxide ligase ADP forming (modelA_rxn06673_c0)
   Acetyl CoA + Carboxybiotin carboxyl carrier protein => Malonyl CoA + Holo carboxylase  (cytosol_0)
   Genes: ((fig|1297617.3.peg.2938) or (fig|1297617.3.peg.2354)) and ((fig|1297617.3.peg.2938) or (fig|1297617.3.peg.2353))

732. 3 oxopropanoate NADP oxidoreductase CoA malonylating (modelA_rxn00532_c0)
   NADP + CoA + 3 Oxopropanoate <=> NADPH + H + Malonyl CoA  (cytosol_0)
   Genes: fig|1297617.3.peg.552

733. Acetyl CoA carbon dioxide ligase ADP forming (modelA_rxn00533_c0)
   ATP + Acetyl CoA + H2CO3 <=> ADP + Phosphate + H + Malonyl CoA  (cytosol_0)
   Genes: fig|1297617.3.peg.2940

734. b ketoacyl synthetase n C18 1 (modelA_rxn10030_c0)
   15 NADPH + Acetyl CoA + 22 H + 8 Malonyl CoA => 7 H2O + 15 NADP + 9 CoA + 8 CO2 + octadecenoate  (cytosol_0)
   Genes: unknown gene

735. biotin carboxyl carrier protein carbon dioxide ligase ADP forming (modelA_rxn06672_c0)
   ATP + H2CO3 + Holo carboxylase <=> ADP + Phosphate + H + Carboxybiotin carboxyl carrier protein  (cytosol_0)
   Genes: (fig|1297617.3.peg.2356) and (fig|1297617.3.peg.2355) and (fig|1297617.3.peg.3361) and unknown gene

736. Acetyl CoA maltose O acetyltransferase (modelA_rxn01133_c0)
   Acetyl CoA + Maltose => CoA + Acetyl maltose  (cytosol_0)
   Genes: (fig|1297617.3.peg.876) or (fig|1297617.3.peg.1249)

737. acetyl CoA pseudotropine O acetyltransferase (modelA_rxn14287_c0)
   Acetyl CoA + Pseudotropine <=> CoA + Acetylpseudotropine  (cytosol_0)
   Genes: fig|1297617.3.peg.2442

738. Acetyl CoA L homoserine O acetyltransferase (modelA_rxn01303_c0)
   Acetyl CoA + L Homoserine => CoA + O Acetyl L homoserine  (cytosol_0)
   Genes: fig|1297617.3.peg.658

739. Octanoyl CoA acetyl CoA C acyltransferase (modelA_rxn02680_c0)
   Acetyl CoA + Octanoyl CoA <=> CoA + 3 Oxodecanoyl CoA  (cytosol_0)
   Genes: (fig|1297617.3.peg.2517) or (fig|1297617.3.peg.1524) or (fig|1297617.3.peg.2935) or (fig|1297617.3.peg.2635) or (fig|1297617.3.peg.3396) or (fig|1297617.3.peg.2898) or (fig|1297617.3.peg.2419)

740. S hydroxydecanoyl CoA NAD oxidoreductase (modelA_rxn03244_c0)
   NAD + S Hydroxydecanoyl CoA <=> NADH + H + 3 Oxodecanoyl CoA  (cytosol_0)
   Genes: (unknown gene and ((fig|1297617.3.peg.2842) or (fig|1297617.3.peg.2515) or (fig|1297617.3.peg.2902))) or ((fig|1297617.3.peg.2842) or (fig|1297617.3.peg.2515) or (fig|1297617.3.peg.2902))

741. Decanoyl CoA acetyl CoA C acyltransferase (modelA_rxn03243_c0)
   Acetyl CoA + Decanoyl CoA <=> CoA + 3 Oxododecanoyl CoA  (cytosol_0)
   Genes: (fig|1297617.3.peg.2517) or (fig|1297617.3.peg.1524) or (fig|1297617.3.peg.2935) or (fig|1297617.3.peg.2635) or (fig|1297617.3.peg.3396) or (fig|1297617.3.peg.2898) or (fig|1297617.3.peg.2419)

742. S 3 hydroxydodecanoyl CoA NAD oxidoreductase (modelA_rxn03242_c0)
   NAD + S 3 Hydroxydodecanoyl CoA <=> NADH + H + 3 Oxododecanoyl CoA  (cytosol_0)
   Genes: (unknown gene and ((fig|1297617.3.peg.2842) or (fig|1297617.3.peg.2515) or (fig|1297617.3.peg.2902))) or ((fig|1297617.3.peg.2842) or (fig|1297617.3.peg.2515) or (fig|1297617.3.peg.2902))

743. Acetyl CoA D glucosamine 1 phosphate N acetyltransferase (modelA_rxn03638_c0)
   Acetyl CoA + D Glucosamine1 phosphate => CoA + H + N Acetyl D glucosamine1 phosphate  (cytosol_0)
   Genes: (fig|1297617.3.peg.2424) and (fig|1297617.3.peg.2424)

744. UTP N acetyl alpha D glucosamine 1 phosphate uridylyltransferase (modelA_rxn00293_c0)
   UTP + N Acetyl D glucosamine1 phosphate <=> PPi + UDP N acetylglucosamine  (cytosol_0)
   Genes: ((fig|1297617.3.peg.2424) and (fig|1297617.3.peg.2424)) or (fig|1297617.3.peg.2208)

745. UDP N acetyl D glucosamine 2 epimerase (modelA_rxn00292_c0)
   H2O + UDP N acetylglucosamine => UDP + N Acetyl D mannosamine  (cytosol_0)
   Genes: fig|1297617.3.peg.694

746. UDP N acetyl D glucosamine 4 epimerase (modelA_rxn00295_c0)
   UDP N acetylglucosamine <=> UDP N acetyl D galactosamine  (cytosol_0)
   Genes: (fig|1297617.3.peg.2857) or (fig|1297617.3.peg.956)

747. TECA4S (modelA_rxn10197_c0)
   H2O + 30 UDP glucose + 30 UDP N acetyl D galactosamine => 30 UDP + 30 H + 30 UMP + tcam  (cytosol_0)
   Genes: unknown gene

748. UDP N acetyl D glucosamine 2 epimerase (modelA_rxn00297_c0)
   UDP N acetylglucosamine <=> UDP N acetyl D mannosamine  (cytosol_0)
   Genes: fig|1297617.3.peg.694

749. S 3 hydroxy 3 methylglutaryl CoA acetoacetate lyase acetyl CoA forming (modelA_rxn00991_c0)
   HMG CoA <=> Acetyl CoA + Acetoacetate  (cytosol_0)
   Genes: fig|1297617.3.peg.3149

750. Lauroyl CoA acetyl CoA C acyltransferase (modelA_rxn06510_c0)
   Acetyl CoA + Lauroyl CoA <=> CoA + 3 Oxotetradecanoyl CoA  (cytosol_0)
   Genes: (fig|1297617.3.peg.2517) or (fig|1297617.3.peg.1524) or (fig|1297617.3.peg.2935) or (fig|1297617.3.peg.2635) or (fig|1297617.3.peg.3396) or (fig|1297617.3.peg.2898) or (fig|1297617.3.peg.2419)

751. S 3 Hydroxytetradecanoyl CoA NAD oxidoreductase (modelA_rxn06777_c0)
   NAD + S 3 Hydroxytetradecanoyl CoA <=> NADH + H + 3 Oxotetradecanoyl CoA  (cytosol_0)
   Genes: (unknown gene and ((fig|1297617.3.peg.2842) or (fig|1297617.3.peg.2515) or (fig|1297617.3.peg.2902))) or ((fig|1297617.3.peg.2842) or (fig|1297617.3.peg.2515) or (fig|1297617.3.peg.2902))

752. Acetoacetate CoA ligase AMP forming (modelA_rxn00988_c0)
   ATP + CoA + Acetoacetate => PPi + AMP + H + Acetoacetyl CoA  (cytosol_0)
   Genes: (fig|1297617.3.peg.199) and unknown gene

753. L serine ammonia lyase (modelA_rxn00165_c0)
   L Serine => NH3 + Pyruvate  (cytosol_0)
   Genes: (fig|1297617.3.peg.278) and (fig|1297617.3.peg.277)

754. S Adenosyl L methionine uroporphyrin III C methyltransferase (modelA_rxn02774_c0)
   NAD + Precorrin 2 => NADH + 2 H + Sirohydrochlorin  (cytosol_0)
   Genes: unknown gene

755. sirohydrochlorin cobalt lyase (modelA_rxn04045_c0)
   Co2 + Sirohydrochlorin <=> 2 H + Cobalt precorrin 2  (cytosol_0)
   Genes: fig|1297617.3.peg.1143

756. S Adenosyl L methionine uroporphyrin III C methyltransferase (modelA_rxn02056_c0)
   Sirohydrochlorin + Fe2 => 2 H + Siroheme  (cytosol_0)
   Genes: unknown gene

757. ATP N acetyl L glutamate 5 phosphotransferase (modelA_rxn01917_c0)
   ATP + N Acetyl L glutamate <=> ADP + n acetylglutamyl phosphate  (cytosol_0)
   Genes: (fig|1297617.3.peg.660) or (fig|1297617.3.peg.660)

758. N acetyl L glutamate 5 semialdehyde NADP 5 oxidoreductase phosphrylating (modelA_rxn02465_c0)
   NADPH + H + n acetylglutamyl phosphate => NADP + Phosphate + 2 Acetamido 5 oxopentanoate  (cytosol_0)
   Genes: fig|1297617.3.peg.657

759. Inosine 5 monophosphate phosphohydrolase (modelA_rxn00831_c0)
   H2O + IMP => Phosphate + Inosine  (cytosol_0)
   Genes: (fig|1297617.3.peg.2229) or (fig|1297617.3.peg.2230) or (fig|1297617.3.peg.742)

760. R04594 (modelA_rxn03150_c0)
   H2O + alpha Ribazole 5 phosphate => Phosphate + alpha Ribazole  (cytosol_0)
   Genes: fig|1297617.3.peg.1138

761. thiocyanate aminohydrolase (modelA_rxn04031_c0)
   H2O + 2 H + Thiocyanate <=> NH3 + Carbonyl sulfide  (cytosol_0)
   Genes: fig|1297617.3.peg.164

762. UDP apiose apigenin 7 O beta D glucoside 2 O beta D apiofuranosyltransferase (modelA_rxn03120_c0)
   UDP apiose + Cosmetin <=> UDP + Apiin  (cytosol_0)
   Genes: fig|1297617.3.peg.556

763. R02670 (modelA_rxn11962_c0)
   4 O2 + 2 3 Hydroxyanthranilate <=> 2 H2O2 + 2 H + 2 O2 + Cinnavalininate  (cytosol_0)
   Genes: fig|1297617.3.peg.3199

764. trans 2 Methyl 5 isopropylhexa 2 5 dienal dehydrogenase (modelA_rxn04271_c0)
   H2O + NAD + trans 2 Methyl 5 isopropylhexa 2 5 dienal <=> NADH + 2 H + trans 2 Methyl 5 isopropylhexa 2 5 dienoic acid  (cytosol_0)
   Genes: fig|1297617.3.peg.552

765. DNA replication (modelA_rxn13783_c0)
   => DNA replication  (cytosol_0)
   Genes: (fig|1297617.3.peg.1576) and ((fig|1297617.3.peg.1574) or (fig|1297617.3.peg.1768)) and ((fig|1297617.3.peg.2503) or (fig|1297617.3.peg.1672) or (fig|1297617.3.peg.2758) or (fig|1297617.3.peg.2108) or (fig|1297617.3.peg.347)) and unknown genes and ((fig|1297617.3.peg.1173) or (fig|1297617.3.peg.755)) and (fig|1297617.3.peg.1465) and unknown gene and ((fig|1297617.3.peg.3654) or (fig|1297617.3.peg.3390) or (fig|1297617.3.peg.2113)) and unknown genes and (fig|1297617.3.peg.1218) and unknown gene and (fig|1297617.3.peg.1458) and (fig|1297617.3.peg.1569) and (fig|1297617.3.peg.3225) and ((fig|1297617.3.peg.3456) or (fig|1297617.3.peg.3197)) and (fig|1297617.3.peg.1570) and (fig|1297617.3.peg.615) and unknown genes and (fig|1297617.3.peg.1765)

766. ATP guanidinoethyyl methyl phosphate phosphotransferase (modelA_rxn03046_c0)
   ATP + Guanidinoethyl methyl phosphate <=> ADP + H + N Phosphoguanidinoethyl methyl phosphate  (cytosol_0)
   Genes: fig|1297617.3.peg.1492

767. S ribosylhomocysteine lyase (modelA_rxn05958_c0)
   S Ribosylhomocysteine => Homocysteine + 4 5 dihydroxy 2 3 pentanedione  (cytosol_0)
   Genes: fig|1297617.3.peg.120

768. 2 Deoxycytidine 5 monophosphate phosphohydrolase (modelA_rxn01218_c0)
   H2O + dCMP => Phosphate + Deoxycytidine  (cytosol_0)
   Genes: (fig|1297617.3.peg.2229) or (fig|1297617.3.peg.2230) or (fig|1297617.3.peg.742)

769. Deoxycytidine aminohydrolase (modelA_rxn01800_c0)
   H2O + H + Deoxycytidine => NH3 + Deoxyuridine  (cytosol_0)
   Genes: (fig|1297617.3.peg.159) or (fig|1297617.3.peg.1118)

770. Deoxylimonate A ring lactonohydrolase (modelA_rxn06488_c0)
   H2O + Deoxylimonate <=> H + Deoxylimononic acid D ring lactone  (cytosol_0)
   Genes: fig|1297617.3.peg.116

771. 1 tetradecanoyl sn glycerol 3 phosphate O acyltransferase n C14 0 (modelA_rxn08084_c0)
   H + Myristoyl ACP + 1 tetradecanoyl sn glycerol 3 phosphate => ACP + 1 2 ditetradecanoyl sn glycerol 3 phosphate  (cytosol_0)
   Genes: fig|1297617.3.peg.633

772. ATP nucleoside phosphate phosphotransferase (modelA_rxn05814_c0)
   ATP + Nucleoside phosphate <=> ADP + NDP  (cytosol_0)
   Genes: fig|1297617.3.peg.617

773. ethanolamine ammonia lyase acetaldehyde forming (modelA_rxn00539_c0)
   Aminoethanol => NH3 + Acetaldehyde  (cytosol_0)
   Genes: ((fig|1297617.3.peg.1988) or (fig|1297617.3.peg.3296) or (fig|1297617.3.peg.1271)) or ((fig|1297617.3.peg.3297) or (fig|1297617.3.peg.1272) or (fig|1297617.3.peg.1989)) or (fig|1297617.3.peg.425)

774. D gluconate hydro lyase 2 dehydro 3 deoxy D gluconate forming (modelA_rxn01121_c0)
   GLCN => H2O + 2 keto 3 deoxygluconate  (cytosol_0)
   Genes: fig|1297617.3.peg.1780

775. ATP 2 dehydro 3 deoxy D gluconate 6 phosphotransferase (modelA_rxn01123_c0)
   ATP + 2 keto 3 deoxygluconate <=> ADP + H + 2 Keto 3 deoxy 6 phosphogluconate  (cytosol_0)
   Genes: fig|1297617.3.peg.2375

776. diphosphate phosphohydrolase (modelA_rxn00001_c0)
   H2O + PPi => 2 Phosphate + H  (cytosol_0)
   Genes: fig|1297617.3.peg.1295

777. 2 6 dioxo 6 phenylhexanoate NADP delta2 oxidoreductase (modelA_rxn02479_c0)
   NADP + 2 6 Dioxo 6 phenylhexanoate <=> NADPH + H + 2 6 Dioxo 6 phenylhexa 3 enoate  (cytosol_0)
   Genes: fig|1297617.3.peg.1309

778. R07890 (modelA_rxn07680_c0)
   NAD + 3 Hydroxy OPC8 CoA <=> NADH + H + 3 Oxo OPC8 CoA  (cytosol_0)
   Genes: (fig|1297617.3.peg.2842) or (fig|1297617.3.peg.2515) or (fig|1297617.3.peg.2902)

779. sinapoyl aldehyde NAD oxidoreductase (modelA_rxn05142_c0)
   H2O + NAD + Sinapaldehyde <=> NADH + 2 H + Sinapate  (cytosol_0)
   Genes: fig|1297617.3.peg.1149

780. sinapoyl aldehyde NADP oxidoreductase (modelA_rxn05143_c0)
   H2O + NADP + Sinapaldehyde <=> NADPH + 2 H + Sinapate  (cytosol_0)
   Genes: fig|1297617.3.peg.1149

781. L arogenate NADP oxidoreductase (modelA_rxn00526_c0)
   NADP + Pretyrosine => NADPH + CO2 + L Tyrosine  (cytosol_0)
   Genes: fig|1297617.3.peg.1309

782. ATP shikimate 3 phosphotransferase (modelA_rxn01739_c0)
   ATP + Shikimate <=> ADP + H + 3 phosphoshikimate  (cytosol_0)
   Genes: (fig|1297617.3.peg.1665) or (fig|1297617.3.peg.824)

783. LL 2 6 Diaminoheptanedioate 2 epimerase (modelA_rxn01974_c0)
   LL 2 6 Diaminopimelate <=> meso 2 6 Diaminopimelate  (cytosol_0)
   Genes: fig|1297617.3.peg.746

784. guanosine 3 5 bisdiphosphate 3 diphosphohydrolase (modelA_rxn00242_c0)
   H2O + Guanosine 3 5 bisdiphosphate => PPi + GDP  (cytosol_0)
   Genes: fig|1297617.3.peg.3414

785. propane 1 2 diol hydro lyase (modelA_rxn01709_c0)
   1 2 Propanediol => H2O + Propanal  (cytosol_0)
   Genes: (fig|1297617.3.peg.311) or (fig|1297617.3.peg.313) or (fig|1297617.3.peg.312)

786. R03790 (modelA_rxn02687_c0)
   NAD + R Mandelate <=> NADH + H + Benzoylformate  (cytosol_0)
   Genes: fig|1297617.3.peg.552

787. ATP AMP phosphotransferase (modelA_rxn00097_c0)
   ATP + AMP + H <=> 2 ADP  (cytosol_0)
   Genes: fig|1297617.3.peg.772

788. dCMP aminohydrolase (modelA_rxn01217_c0)
   H2O + H + dCMP => NH3 + dUMP  (cytosol_0)
   Genes: fig|1297617.3.peg.938

789. hydroxycinnamoyl CoA anthocyanidin 3 5 diglucoside 5 O glucoside 6 O hydroxycinnamoyltransferase (modelA_rxn07670_c0)
   4 Coumaroyl CoA + Pelargonin <=> CoA + Pelargonidin 3 O beta D glucoside 5 O 6 coumaroyl beta D glucoside  (cytosol_0)
   Genes: fig|1297617.3.peg.2424

790. reduced riboflavin NAD oxidoreductase (modelA_rxn08521_c0)
   NADH + 2 H + Riboflavin <=> NAD + Reduced riboflavin  (cytosol_0)
   Genes: fig|1297617.3.peg.1118

791. R06970 (modelA_rxn04779_c0)
   H2O + H + Cyromazine <=> NH3 + N Cyclopropylammeline  (cytosol_0)
   Genes: fig|1297617.3.peg.938

792. R06971 (modelA_rxn04780_c0)
   H2O + H + N Cyclopropylammeline <=> NH3 + N Cyclopropylammelide  (cytosol_0)
   Genes: fig|1297617.3.peg.938

793. R06972 (modelA_rxn04781_c0)
   H2O + H + N Cyclopropylammelide <=> Cyanuric acid + Cyclopropylamine  (cytosol_0)
   Genes: fig|1297617.3.peg.938

794. R08086 (modelA_rxn07875_c0)
   H2O + NAD + Geranial <=> NADH + 2 H + Geranic acid  (cytosol_0)
   Genes: fig|1297617.3.peg.552

795. methionyl aminopeptidase (modelA_rxn12638_c0)
   H2O + gly pro L => Glycine + L Proline  (cytosol_0)
   Genes: ((fig|1297617.3.peg.771) or (fig|1297617.3.peg.1698)) or (fig|1297617.3.peg.2909) or ((fig|1297617.3.peg.2711) or (fig|1297617.3.peg.1834))

796. R07418 (modelA_rxn05127_c0)
   H2O + NADP + gamma glutamyl gamma butyraldehyde => NADPH + 2 H + gamma Glutamyl GABA  (cytosol_0)
   Genes: fig|1297617.3.peg.552

797. 2 Deoxyguanosine 5 monophosphate phosphohydrolase (modelA_rxn01445_c0)
   H2O + dGMP => Phosphate + Deoxyguanosine  (cytosol_0)
   Genes: (fig|1297617.3.peg.2229) or (fig|1297617.3.peg.2230) or (fig|1297617.3.peg.742)

798. FACOAL150anteiso (modelA_rxn05248_c0)
   ATP + CoA + fa4 => PPi + AMP + fa4coa  (cytosol_0)
   Genes: fig|1297617.3.peg.199

799. 1 tetradecanoyl sn glycerol 3 phosphate O acyltransferase n C12 0 (modelA_rxn08083_c0)
   H + Dodecanoyl ACP + 1 dodecanoyl sn glycerol 3 phosphate => ACP + 1 2 didodecanoyl sn glycerol 3 phosphate  (cytosol_0)
   Genes: fig|1297617.3.peg.633

800. Sphingomyelin cholinephosphohydrolase (modelA_rxn01844_c0)
   H2O + Sphingomyelin <=> H + Ceramide + Phosphocholine  (cytosol_0)
   Genes: fig|1297617.3.peg.2245